Model Exported from COBRA Toolbox (hongzhonglu/yeast_GEM_multi_omics_analysis): Histidine metabolism
Organism: Saccharomyces cerevisiae S288C
11 reactions and 8 genes.

1. ATP phosphoribosyltransferase
   ATP + PRPP → 5-phosphoribosyl-ATP + diphosphate  (cytoplasm)
   Genes: HIS1

2. phosphoribosyl-ATP pyrophosphatase
   5-phosphoribosyl-ATP + H2O → 1-(5-phosphoribosyl)-5'-AMP + diphosphate + H+  (cytoplasm)
   Genes: HIS4

3. phosphoribosyl-AMP cyclohydrolase
   1-(5-phosphoribosyl)-5'-AMP + H2O → 1-(5-phospho-D-ribosyl)-5-[(5-phospho-D-ribosylamino)methylideneamino]imidazole-4-carboxamide  (cytoplasm)
   Genes: HIS4

4. 1-(5-phosphoribosyl)-5-[(5-phosphoribosylamino)methylideneamino)imidazole-4-carboxamide isomerase
   1-(5-phospho-D-ribosyl)-5-[(5-phospho-D-ribosylamino)methylideneamino]imidazole-4-carboxamide → 5-[(5-phospho-1-deoxy-D-ribulos-1-ylamino)methylideneamino]-1-(5-phospho-D-ribosyl)imidazole-4-carboxamide  (cytoplasm)
   Genes: HIS6

5. Imidazole-glycerol-3-phosphate synthase
   5-[(5-phospho-1-deoxy-D-ribulos-1-ylamino)methylideneamino]-1-(5-phospho-D-ribosyl)imidazole-4-carboxamide + L-glutamine → AICAR + D-erythro-1-(imidazol-4-yl)glycerol 3-phosphate + H+ + L-glutamate  (cytoplasm)
   Genes: HIS7

6. imidazoleglycerol-phosphate dehydratase
   D-erythro-1-(imidazol-4-yl)glycerol 3-phosphate → 3-(imidazol-4-yl)-2-oxopropyl dihydrogen phosphate + H2O  (cytoplasm)
   Genes: HIS3

7. histidinol-phosphate transaminase
   3-(imidazol-4-yl)-2-oxopropyl dihydrogen phosphate + L-glutamate → 2-oxoglutarate + L-histidinol phosphate  (cytoplasm)
   Genes: HIS5

8. histidinol-phosphatase
   H2O + L-histidinol phosphate → L-histidinol + phosphate  (cytoplasm)
   Genes: HIS2

9. histidinol dehydrogenase
   H2O + L-histidinol + 2 NAD → 3 H+ + L-histidine + 2 NADH  (cytoplasm)
   Genes: HIS4

10. raffinose invertase
   H2O + raffinose → D-fructose + melibiose  (cytoplasm)
   Note: model.S(612,2007) curated (PR #222)

11. Imidazole acetaldehyde:NAD+ oxidoreductase
   H2O + NAD + Imidazole-4-acetaldehyde ⇌ 2 H+ + NADH + Imidazole-4-acetate  (cytoplasm)
   Genes: HFD1
   Note: added after new annotation (PR #142) | model.S(601,3660) curated (PR #222)